One subsystem of blankName (saracardoso/Metabolic_Models), a genome-scale metabolic model of Homo sapiens: 112 reactions and 8 genes.

- CoA + O-butanoylcarnitine <-> butyryl-CoA + L-carnitine in the mitochondria. MAR00161 (EC 2.3.1.7), encoded by CRAT or CPT2. PMID 12133002, 4475632, 5810070.
- L-carnitine [cytosol] + O-butanoylcarnitine [mitochondria] <-> L-carnitine [mitochondria] + O-butanoylcarnitine [cytosol]. MAR00160, encoded by SLC25A20. PMID 14598172, 18406340, 6361812, 8132483, 1735445, 1988962, 2351134, 2355017, 7892212.
- L-carnitine [mitochondria] + L-octanoylcarnitine [cytosol] <-> L-carnitine [cytosol] + L-octanoylcarnitine [mitochondria]. MAR00162, encoded by SLC25A20. PMID 14598172, 18406340, 6361812, 8132483, 1735445, 1988962, 2351134, 2355017, 7892212.
- L-carnitine [cytosol] + O-propanoylcarnitine [mitochondria] <-> L-carnitine [mitochondria] + O-propanoylcarnitine [cytosol]. MAR02596, encoded by SLC25A20 or SLC25A29. PMID 14598172, 18406340, 6361812, 8132483, 1735445, 1988962, 2351134, 2355017, 7892212.
- CoA + L-octanoylcarnitine <-> L-carnitine + octanoyl-CoA in the mitochondria. MAR00163 (EC 2.3.1.137), encoded by CROT. PMID 1735445, 1988962, 2355017, 6361812, 7892212.
- L-carnitine [mitochondria] + O-acetylcarnitine [cytosol] -> L-carnitine [cytosol] + O-acetylcarnitine [mitochondria]. MAR02592, encoded by SLC25A20 or SLC25A29. PMID 14598172, 18406340, 6361812, 8132483, 1735445, 1988962, 2351134, 2355017, 7892212. Closed in the default model.
- dodecanoylcarnitine [mitochondria] + L-carnitine [cytosol] <-> dodecanoylcarnitine [cytosol] + L-carnitine [mitochondria]. MAR02603, encoded by SLC22A9 or SLC22A1 or SLC25A20 or SLC25A29 or SLC22A4.
- CoA + O-acetylcarnitine <-> acetyl-CoA + L-carnitine in the mitochondria. MAR02593 (EC 2.3.1.7), encoded by CRAT or CPT2. PMID 14598172, 2351134, 6361812, 8132483.
- CoA + O-propanoylcarnitine <-> L-carnitine + propanoyl-CoA in the mitochondria. MAR02598 (EC 2.3.1.7), encoded by CRAT or CPT2. PMID 12133002, 4475632, 5810070.
- L-carnitine [mitochondria] + malonyl-carnitin [cytosol] -> L-carnitine [cytosol] + malonyl-carnitin [mitochondria]. MAR02600, encoded by SLC22A9 or SLC22A1 or SLC25A20 or SLC25A29 or SLC22A4. PMID 14598172, 18406340, 6361812, 8132483, 1735445, 1988962, 2351134, 2355017, 7892212.
- L-carnitine [cytosol] + tridecanoylcarnitine [mitochondria] <-> L-carnitine [mitochondria] + tridecanoylcarnitine [cytosol]. MAR02606, encoded by SLC22A9 or SLC22A1 or SLC25A20 or SLC25A29 or SLC22A4.
- CoA + malonyl-carnitin <-> L-carnitine + malonyl-CoA in the mitochondria. MAR02601 (EC 2.3.1.7), encoded by CRAT or CPT2. PMID 1735445, 1988962, 2355017, 6361812, 7892212.
- CoA + dodecanoylcarnitine <-> lauroyl-CoA + L-carnitine in the mitochondria. MAR02604 (EC 2.3.1.7), encoded by CRAT or CPT2.
- CoA + tridecanoylcarnitine <-> L-carnitine + tridecanoyl-CoA in the mitochondria. MAR02607 (EC 2.3.1.7), encoded by CRAT or CPT2.
- L-carnitine [cytosol] + tetradecanoylcarnitine [mitochondria] <-> L-carnitine [mitochondria] + tetradecanoylcarnitine [cytosol]. MAR02609, encoded by SLC22A9 or SLC22A1 or SLC25A20 or SLC25A29 or SLC22A4.
- CoA + tetradecanoylcarnitine <-> L-carnitine + myristoyl-CoA in the mitochondria. MAR02610 (EC 2.3.1.7), encoded by CRAT or CPT2.
- L-carnitine [cytosol] + tetradecenoylcarnitine(5) [mitochondria] <-> L-carnitine [mitochondria] + tetradecenoylcarnitine(5) [cytosol]. MAR02612, encoded by SLC22A9 or SLC22A1 or SLC25A20 or SLC25A29 or SLC22A4.
- (9E)-tetradecenoyl-CoA + L-carnitine <-> CoA + tetradecenoylcarnitine(5) in the mitochondria. MAR02613 (EC 2.3.1.7), encoded by CRAT or CPT2.
- L-carnitine [cytosol] + tetradecenoylcarnitine(7) [mitochondria] <-> L-carnitine [mitochondria] + tetradecenoylcarnitine(7) [cytosol]. MAR02616, encoded by SLC22A9 or SLC22A1 or SLC25A20 or SLC25A29 or SLC22A4.
- (7Z)-tetradecenoyl-CoA + L-carnitine <-> CoA + tetradecenoylcarnitine(7) in the mitochondria. MAR02618 (EC 2.3.1.7), encoded by CRAT or CPT2.
- L-carnitine [cytosol] + tetradecenoylcarnitine(9) [mitochondria] <-> L-carnitine [mitochondria] + tetradecenoylcarnitine(9) [cytosol]. MAR02621, encoded by SLC22A9 or SLC22A1 or SLC25A20 or SLC25A29 or SLC22A4.
- 5-tetradecenoyl-CoA + L-carnitine <-> CoA + tetradecenoylcarnitine(9) in the mitochondria. MAR02622 (EC 2.3.1.7), encoded by CRAT or CPT2.
- L-carnitine [cytosol] + pentadecanoylcarnitine [mitochondria] <-> L-carnitine [mitochondria] + pentadecanoylcarnitine [cytosol]. MAR02624, encoded by SLC22A9 or SLC22A1 or SLC25A20 or SLC25A29 or SLC22A4.
- CoA + pentadecanoylcarnitine <-> L-carnitine + pentadecanoyl-CoA in the mitochondria. MAR02625 (EC 2.3.1.7), encoded by CRAT or CPT2.
- L-carnitine [cytosol] + L-palmitoylcarnitine [mitochondria] <-> L-carnitine [mitochondria] + L-palmitoylcarnitine [cytosol]. MAR02629, encoded by SLC22A9 or SLC22A1 or SLC25A20 or SLC25A29 or SLC22A4. PMID 14598172, 18406340, 6361812, 8132483, 1735445, 1988962, 2351134, 2355017, 7892212, 9399886.
- CoA + L-palmitoylcarnitine <-> L-carnitine + palmitoyl-CoA in the mitochondria. MAR02630 (EC 2.3.1.7), encoded by CRAT or CPT2. PMID 1735445, 1988962, 2355017, 6361812, 7892212, 7711730.
- hexadecenoylcarnitine(9) [mitochondria] + L-carnitine [cytosol] <-> hexadecenoylcarnitine(9) [cytosol] + L-carnitine [mitochondria]. MAR02634, encoded by SLC22A9 or SLC22A1 or SLC25A20 or SLC25A29 or SLC22A4.
- 7-hexadecenoyl-CoA + L-carnitine <-> CoA + hexadecenoylcarnitine(9) in the mitochondria. MAR02635 (EC 2.3.1.7), encoded by CRAT or CPT2.
- L-carnitine [cytosol] + palmitoleoyl-carnitine [mitochondria] <-> L-carnitine [mitochondria] + palmitoleoyl-carnitine [cytosol]. MAR02638, encoded by SLC22A9 or SLC22A1 or SLC25A20 or SLC25A29 or SLC22A4. PMID 14598172, 18406340, 6361812, 8132483, 1735445, 1988962, 2351134, 2355017, 7892212.
- CoA + palmitoleoyl-carnitine <-> L-carnitine + palmitoleoyl-CoA in the mitochondria. MAR02640 (EC 2.3.1.7), encoded by CRAT or CPT2. PMID 1735445, 1988962, 2355017, 6361812, 7892212.
- heptadecanoylcarnitine [mitochondria] + L-carnitine [cytosol] <-> heptadecanoylcarnitine [cytosol] + L-carnitine [mitochondria]. MAR02644, encoded by SLC22A9 or SLC22A1 or SLC25A20 or SLC25A29 or SLC22A4.
- CoA + heptadecanoylcarnitine <-> heptadecanoyl-CoA + L-carnitine in the mitochondria. MAR02646 (EC 2.3.1.7), encoded by CRAT or CPT2.
- heptadecenoylcarnitine(7) [mitochondria] + L-carnitine [cytosol] <-> heptadecenoylcarnitine(7) [cytosol] + L-carnitine [mitochondria]. MAR02649, encoded by SLC22A9 or SLC22A1 or SLC25A20 or SLC25A29 or SLC22A4.
- (10Z)-heptadecenoyl-CoA + L-carnitine <-> CoA + heptadecenoylcarnitine(7) in the mitochondria. MAR02650 (EC 2.3.1.7), encoded by CRAT or CPT2.
- heptadecenoylcarnitine(8) [mitochondria] + L-carnitine [cytosol] <-> heptadecenoylcarnitine(8) [cytosol] + L-carnitine [mitochondria]. MAR02652, encoded by SLC22A9 or SLC22A1 or SLC25A20 or SLC25A29 or SLC22A4.
- 9-heptadecenoyl-CoA + L-carnitine <-> CoA + heptadecenoylcarnitine(8) in the mitochondria. MAR02653 (EC 2.3.1.7), encoded by CRAT or CPT2.
- L-carnitine [cytosol] + stearoylcarnitine [mitochondria] <-> L-carnitine [mitochondria] + stearoylcarnitine [cytosol]. MAR02655, encoded by SLC22A9 or SLC22A1 or SLC25A20 or SLC25A29 or SLC22A4.
- CoA + stearoylcarnitine <-> L-carnitine + stearoyl-CoA in the mitochondria. MAR02656 (EC 2.3.1.7), encoded by CRAT or CPT2.
- L-carnitine [cytosol] + octadecenoylcarnitine(5) [mitochondria] <-> L-carnitine [mitochondria] + octadecenoylcarnitine(5) [cytosol]. MAR02658, encoded by SLC22A9 or SLC22A1 or SLC25A20 or SLC25A29 or SLC22A4.
- (13Z)-octadecenoyl-CoA + L-carnitine <-> CoA + octadecenoylcarnitine(5) in the mitochondria. MAR02659 (EC 2.3.1.7), encoded by CRAT or CPT2.
- L-carnitine [cytosol] + octadecenoylcarnitine(7) [mitochondria] <-> L-carnitine [mitochondria] + octadecenoylcarnitine(7) [cytosol]. MAR02661, encoded by SLC22A9 or SLC22A1 or SLC25A20 or SLC25A29 or SLC22A4.
- CoA + octadecenoylcarnitine(7) <-> cis-vaccenoyl-CoA + L-carnitine in the mitochondria. MAR02662 (EC 2.3.1.7), encoded by CRAT or CPT2.
- L-carnitine [cytosol] + L-oleoylcarnitine [mitochondria] <-> L-carnitine [mitochondria] + L-oleoylcarnitine [cytosol]. MAR02664, encoded by SLC22A9 or SLC22A1 or SLC25A20 or SLC25A29 or SLC22A4. PMID 14598172, 18406340, 6361812, 8132483, 1735445, 1988962, 2351134, 2355017, 7892212.
- CoA + L-oleoylcarnitine <-> L-carnitine + oleoyl-CoA in the mitochondria. MAR02665 (EC 2.3.1.7), encoded by CRAT or CPT2. PMID 1735445, 1988962, 2355017, 6361812, 7892212.
- (9E)-octadecenoylcarnitine [cytosol] + L-carnitine [mitochondria] <-> (9E)-octadecenoylcarnitine [mitochondria] + L-carnitine [cytosol]. MAR02667, encoded by SLC22A9 or SLC22A1 or SLC25A20 or SLC25A29 or SLC22A4.
- (9E)-octadecenoyl-CoA + L-carnitine <-> (9E)-octadecenoylcarnitine + CoA in the mitochondria. MAR02668 (EC 2.3.1.7), encoded by CRAT or CPT2.
- L-carnitine [cytosol] + octadecenoylcarnitine(11) [mitochondria] <-> L-carnitine [mitochondria] + octadecenoylcarnitine(11) [cytosol]. MAR02670, encoded by SLC22A9 or SLC22A1 or SLC25A20 or SLC25A29 or SLC22A4.
- (7Z)-octadecenoyl-CoA + L-carnitine <-> CoA + octadecenoylcarnitine(11) in the mitochondria. MAR02671 (EC 2.3.1.7), encoded by CRAT or CPT2.
- (6Z,9Z)-octadecadienoylcarnitine [cytosol] + L-carnitine [mitochondria] <-> (6Z,9Z)-octadecadienoylcarnitine [mitochondria] + L-carnitine [cytosol]. MAR02673, encoded by SLC22A9 or SLC22A1 or SLC25A20 or SLC25A29 or SLC22A4.
- (6Z,9Z)-octadecadienoyl-CoA + L-carnitine <-> (6Z,9Z)-octadecadienoylcarnitine + CoA in the mitochondria. MAR02674 (EC 2.3.1.7), encoded by CRAT or CPT2.
- L-carnitine [cytosol] + nonadecanoylcarnitine [mitochondria] <-> L-carnitine [mitochondria] + nonadecanoylcarnitine [cytosol]. MAR02676, encoded by SLC22A9 or SLC22A1 or SLC25A20 or SLC25A29 or SLC22A4.
- CoA + nonadecanoylcarnitine <-> L-carnitine + nonadecanoyl-CoA in the mitochondria. MAR02677 (EC 2.3.1.7), encoded by CRAT or CPT2.
- eicosanoylcarnitine [mitochondria] + L-carnitine [cytosol] <-> eicosanoylcarnitine [cytosol] + L-carnitine [mitochondria]. MAR02679, encoded by SLC22A9 or SLC22A1 or SLC25A20 or SLC25A29 or SLC22A4.
- CoA + eicosanoylcarnitine <-> eicosanoyl-CoA + L-carnitine in the mitochondria. MAR02680 (EC 2.3.1.7), encoded by CRAT or CPT2.
- eicosenoylcarnitine(7) [mitochondria] + L-carnitine [cytosol] <-> eicosenoylcarnitine(7) [cytosol] + L-carnitine [mitochondria]. MAR02682, encoded by SLC22A9 or SLC22A1 or SLC25A20 or SLC25A29 or SLC22A4.
- (13Z)-eicosenoyl-CoA + L-carnitine <-> CoA + eicosenoylcarnitine(7) in the mitochondria. MAR02683 (EC 2.3.1.7), encoded by CRAT or CPT2.
- eicosenoylcarnitine(9) [mitochondria] + L-carnitine [cytosol] <-> eicosenoylcarnitine(9) [cytosol] + L-carnitine [mitochondria]. MAR02685, encoded by SLC22A9 or SLC22A1 or SLC25A20 or SLC25A29 or SLC22A4.
- (11Z)-eicosenoyl-CoA + L-carnitine <-> CoA + eicosenoylcarnitine(9) in the mitochondria. MAR02686 (EC 2.3.1.7), encoded by CRAT or CPT2.
- eicosenoylcarnitine(11) [mitochondria] + L-carnitine [cytosol] <-> eicosenoylcarnitine(11) [cytosol] + L-carnitine [mitochondria]. MAR02688, encoded by SLC22A9 or SLC22A1 or SLC25A20 or SLC25A29 or SLC22A4.
- 9-eicosenoyl-CoA + L-carnitine <-> CoA + eicosenoylcarnitine(11) in the mitochondria. MAR02689 (EC 2.3.1.7), encoded by CRAT or CPT2.
- (8Z,11Z)-eicosadienoylcarnitine [cytosol] + L-carnitine [mitochondria] <-> (8Z,11Z)-eicosadienoylcarnitine [mitochondria] + L-carnitine [cytosol]. MAR02691, encoded by SLC22A9 or SLC22A1 or SLC25A20 or SLC25A29 or SLC22A4.
- (8Z,11Z)-eicosadienoyl-CoA + L-carnitine <-> (8Z,11Z)-eicosadienoylcarnitine + CoA in the mitochondria. MAR02692 (EC 2.3.1.7), encoded by CRAT or CPT2.
- (5Z,8Z,11Z)-eicosatrienoylcarnitine [cytosol] + L-carnitine [mitochondria] <-> (5Z,8Z,11Z)-eicosatrienoylcarnitine [mitochondria] + L-carnitine [cytosol]. MAR02695, encoded by SLC22A9 or SLC22A1 or SLC25A20 or SLC25A29 or SLC22A4.
- (5Z,8Z,11Z)-eicosatrienoyl-CoA + L-carnitine <-> (5Z,8Z,11Z)-eicosatrienoylcarnitine + CoA in the mitochondria. MAR02697 (EC 2.3.1.7), encoded by CRAT or CPT2.
- heneicosanoylcarnitine [mitochondria] + L-carnitine [cytosol] <-> heneicosanoylcarnitine [cytosol] + L-carnitine [mitochondria]. MAR02700, encoded by SLC22A9 or SLC22A1 or SLC25A20 or SLC25A29 or SLC22A4.
- CoA + heneicosanoylcarnitine <-> heneicosanoyl-CoA + L-carnitine in the mitochondria. MAR02701 (EC 2.3.1.7), encoded by CRAT or CPT2.
- docosanoylcarnitine [mitochondria] + L-carnitine [cytosol] <-> docosanoylcarnitine [cytosol] + L-carnitine [mitochondria]. MAR02703, encoded by SLC22A9 or SLC22A1 or SLC25A20 or SLC25A29 or SLC22A4.
- CoA + docosanoylcarnitine <-> docosanoyl-CoA + L-carnitine in the mitochondria. MAR02704 (EC 2.3.1.7), encoded by CRAT or CPT2.
- docosenoylcarnitine [mitochondria] + L-carnitine [cytosol] <-> docosenoylcarnitine [cytosol] + L-carnitine [mitochondria]. MAR02706, encoded by SLC22A9 or SLC22A1 or SLC25A20 or SLC25A29 or SLC22A4.
- (13Z)-docosenoyl-CoA + L-carnitine <-> CoA + docosenoylcarnitine in the mitochondria. MAR02707 (EC 2.3.1.7), encoded by CRAT or CPT2.
- docosenoylcarnitine(11) [mitochondria] + L-carnitine [cytosol] <-> docosenoylcarnitine(11) [cytosol] + L-carnitine [mitochondria]. MAR02709, encoded by SLC22A9 or SLC22A1 or SLC25A20 or SLC25A29 or SLC22A4.
- (11Z)-docosenoyl-CoA + L-carnitine <-> CoA + docosenoylcarnitine(11) in the mitochondria. MAR02710 (EC 2.3.1.7), encoded by CRAT or CPT2.
- L-carnitine [cytosol] + octadecatrienoylcarnitine [mitochondria] <-> L-carnitine [mitochondria] + octadecatrienoylcarnitine [cytosol]. MAR02712, encoded by SLC22A9 or SLC22A1 or SLC25A20 or SLC25A29 or SLC22A4.
- CoA + octadecatrienoylcarnitine <-> L-carnitine + linolenoyl-CoA in the mitochondria. MAR02713 (EC 2.3.1.7), encoded by CRAT or CPT2.
- (6Z,9Z,12Z,15Z)-octadecatetraenoylcarnitine [cytosol] + L-carnitine [mitochondria] -> (6Z,9Z,12Z,15Z)-octadecatetraenoylcarnitine [mitochondria] + L-carnitine [cytosol]. MAR02715, encoded by SLC22A9 or SLC22A1 or SLC25A20 or SLC25A29 or SLC22A4. Closed in the default model.
- (6Z,9Z,12Z,15Z)-octadecatetraenoyl-CoA + L-carnitine <-> (6Z,9Z,12Z,15Z)-octadecatetraenoylcarnitine + CoA in the mitochondria. MAR02716 (EC 2.3.1.7), encoded by CRAT or CPT2.
- (8Z,11Z,14Z,17Z)-eicosatetraenoylcarnitine [cytosol] + L-carnitine [mitochondria] <-> (8Z,11Z,14Z,17Z)-eicosatetraenoylcarnitine [mitochondria] + L-carnitine [cytosol]. MAR02718, encoded by SLC22A9 or SLC22A1 or SLC25A20 or SLC25A29 or SLC22A4.
- (8Z,11Z,14Z,17Z)-eicosatetraenoyl-CoA + L-carnitine <-> (8Z,11Z,14Z,17Z)-eicosatetraenoylcarnitine + CoA in the mitochondria. MAR02719 (EC 2.3.1.7), encoded by CRAT or CPT2.
- (7Z,10Z,13Z,16Z,19Z)-docosapentaenoylcarnitine [cytosol] + L-carnitine [mitochondria] <-> (7Z,10Z,13Z,16Z,19Z)-docosapentaenoylcarnitine [mitochondria] + L-carnitine [cytosol]. MAR02727, encoded by SLC22A9 or SLC22A1 or SLC25A20 or SLC25A29 or SLC22A4.
- (7Z,10Z,13Z,16Z,19Z)-docosapentaenoyl-CoA + L-carnitine <-> (7Z,10Z,13Z,16Z,19Z)-docosapentaenoylcarnitine + CoA in the mitochondria. MAR02729 (EC 2.3.1.7), encoded by CRAT or CPT2.
- docosahexaenoylcarnitine [mitochondria] + L-carnitine [cytosol] <-> docosahexaenoylcarnitine [cytosol] + L-carnitine [mitochondria]. MAR02731, encoded by SLC22A9 or SLC22A1 or SLC25A20 or SLC25A29 or SLC22A4.
- (5Z,8Z,11Z,14Z,17Z)-eicosapentaenoylcarnitine [cytosol] + L-carnitine [mitochondria] -> (5Z,8Z,11Z,14Z,17Z)-eicosapentaenoylcarnitine [mitochondria] + L-carnitine [cytosol]. MAR02722, encoded by SLC22A9 or SLC22A1 or SLC25A20 or SLC25A29 or SLC22A4. Closed in the default model.
- (5Z,8Z,11Z,14Z,17Z)-eicosapentaenoyl-CoA + L-carnitine <-> (5Z,8Z,11Z,14Z,17Z)-eicosapentaenoylcarnitine + CoA in the mitochondria. MAR02724 (EC 2.3.1.7), encoded by CRAT or CPT2.
- (11Z,14Z,17Z)-eicosatrienoylcarnitine [cytosol] + L-carnitine [mitochondria] <-> (11Z,14Z,17Z)-eicosatrienoylcarnitine [mitochondria] + L-carnitine [cytosol]. MAR02734, encoded by SLC22A9 or SLC22A1 or SLC25A20 or SLC25A29 or SLC22A4.
- (11Z,14Z,17Z)-eicosatrienoyl-CoA + L-carnitine <-> (11Z,14Z,17Z)-eicosatrienoylcarnitine + CoA in the mitochondria. MAR02735 (EC 2.3.1.7), encoded by CRAT or CPT2.
- 13,16,19-docosatrienoylcarnitine [cytosol] + L-carnitine [mitochondria] <-> 13,16,19-docosatrienoylcarnitine [mitochondria] + L-carnitine [cytosol]. MAR02737, encoded by SLC22A9 or SLC22A1 or SLC25A20 or SLC25A29 or SLC22A4.
- 13,16,19-docosatrienoyl-CoA + L-carnitine <-> 13,16,19-docosatrienoylcarnitine + CoA in the mitochondria. MAR02738 (EC 2.3.1.7), encoded by CRAT or CPT2.
- 10,13,16,19-docosatetraenoylcarnitine [cytosol] + L-carnitine [mitochondria] <-> 10,13,16,19-docosatetraenoylcarnitine [mitochondria] + L-carnitine [cytosol]. MAR02740, encoded by SLC22A9 or SLC22A1 or SLC25A20 or SLC25A29 or SLC22A4.
- 10,13,16,19-docosatetraenoyl-CoA + L-carnitine <-> 10,13,16,19-docosatetraenoylcarnitine + CoA in the mitochondria. MAR02741 (EC 2.3.1.7), encoded by CRAT or CPT2.
- L-carnitine [cytosol] + linoleic-carnitine [mitochondria] <-> L-carnitine [mitochondria] + linoleic-carnitine [cytosol]. MAR02744, encoded by SLC22A9 or SLC22A1 or SLC25A20 or SLC25A29 or SLC22A4.
- (4Z,7Z,10Z,13Z,16Z,19Z)-docosahexaenoyl-CoA + L-carnitine <-> CoA + docosahexaenoylcarnitine in the mitochondria. MAR02732 (EC 2.3.1.7), encoded by CRAT or CPT2.
- gamma-linolenoylcarnitine [mitochondria] + L-carnitine [cytosol] <-> gamma-linolenoylcarnitine [cytosol] + L-carnitine [mitochondria]. MAR02748, encoded by SLC22A9 or SLC22A1 or SLC25A20 or SLC25A29 or SLC22A4.
- CoA + gamma-linolenoylcarnitine <-> gamma-linolenoyl-CoA + L-carnitine in the mitochondria. MAR02750 (EC 2.3.1.7), encoded by CRAT or CPT2.
- eicosatrienoylcarnitine [mitochondria] + L-carnitine [cytosol] <-> eicosatrienoylcarnitine [cytosol] + L-carnitine [mitochondria]. MAR02753, encoded by SLC22A9 or SLC22A1 or SLC25A20 or SLC25A29 or SLC22A4.
- CoA + eicosatrienoylcarnitine <-> dihomo-gamma-linolenoyl-CoA + L-carnitine in the mitochondria. MAR02754 (EC 2.3.1.7), encoded by CRAT or CPT2.
- arachidonyl-carnitine [mitochondria] + L-carnitine [cytosol] <-> arachidonyl-carnitine [cytosol] + L-carnitine [mitochondria]. MAR02757, encoded by SLC22A9 or SLC22A1 or SLC25A20 or SLC25A29 or SLC22A4.
- arachidonyl-carnitine + CoA <-> arachidonyl-CoA + L-carnitine in the mitochondria. MAR02758 (EC 2.3.1.7), encoded by CRAT or CPT2.
- L-carnitine [cytosol] + ocosatetraenoylcarnitine [mitochondria] <-> L-carnitine [mitochondria] + ocosatetraenoylcarnitine [cytosol]. MAR02760, encoded by SLC22A9 or SLC22A1 or SLC25A20 or SLC25A29 or SLC22A4.
- (7Z,10Z,13Z,16Z)-docosatetraenoyl-CoA + L-carnitine <-> CoA + ocosatetraenoylcarnitine in the mitochondria. MAR02761 (EC 2.3.1.7), encoded by CRAT or CPT2.
- (4Z,7Z,10Z,13Z,16Z)-docosapentaenoylcarnitine [cytosol] + L-carnitine [mitochondria] <-> (4Z,7Z,10Z,13Z,16Z)-docosapentaenoylcarnitine [mitochondria] + L-carnitine [cytosol]. MAR02764, encoded by SLC22A9 or SLC22A1 or SLC25A20 or SLC25A29 or SLC22A4.
- (4Z,7Z,10Z,13Z,16Z)-docosapentaenoyl-CoA + L-carnitine <-> (4Z,7Z,10Z,13Z,16Z)-docosapentaenoylcarnitine + CoA in the mitochondria. MAR02766 (EC 2.3.1.7), encoded by CRAT or CPT2.
- eicosadienoylcarnitine [mitochondria] + L-carnitine [cytosol] <-> eicosadienoylcarnitine [cytosol] + L-carnitine [mitochondria]. MAR02769, encoded by SLC22A9 or SLC22A1 or SLC25A20 or SLC25A29 or SLC22A4.
- (11Z,14Z)-eicosadienoyl-CoA + L-carnitine <-> CoA + eicosadienoylcarnitine in the mitochondria. MAR02770 (EC 2.3.1.7), encoded by CRAT or CPT2.
- (13Z,16Z)-docosadienoylcarnitine [cytosol] + L-carnitine [mitochondria] <-> (13Z,16Z)-docosadienoylcarnitine [mitochondria] + L-carnitine [cytosol]. MAR02772, encoded by SLC22A9 or SLC22A1 or SLC25A20 or SLC25A29 or SLC22A4.
- (13Z,16Z)-docosadienoyl-CoA + L-carnitine <-> (13Z,16Z)-docosadienoylcarnitine + CoA + H+ in the mitochondria. MAR02773 (EC 2.3.1.7), encoded by CRAT or CPT2.
- 10,13,16-docosatrienoylcarnitine [cytosol] + L-carnitine [mitochondria] <-> 10,13,16-docosatrienoylcarnitine [mitochondria] + L-carnitine [cytosol]. MAR02775, encoded by SLC22A9 or SLC22A1 or SLC25A20 or SLC25A29 or SLC22A4.
- 10,13,16-docosatrienoyl-CoA + L-carnitine <-> 10,13,16-docosatrienoylcarnitine + CoA in the mitochondria. MAR02776 (EC 2.3.1.7), encoded by CRAT or CPT2.
- 4,8-dimethylnonanoylcarnitine [cytosol] + L-carnitine [mitochondria] <-> 4,8-dimethylnonanoylcarnitine [mitochondria] + L-carnitine [cytosol]. MAR03520, no gene assigned.
- 4(R),8-dimethyl-nonanoyl-CoA + L-carnitine <-> 4,8-dimethylnonanoylcarnitine + CoA in the mitochondria. MAR03519, no gene assigned.
- 2(S),6-dimethyl-heptanoyl-CoA + L-carnitine <-> 2,6-dimethylheptanoyl-carnitine + CoA in the mitochondria. MAR08417, no gene assigned.
- 2,6-dimethylheptanoyl-carnitine [cytosol] + L-carnitine [mitochondria] -> 2,6-dimethylheptanoyl-carnitine [mitochondria] + L-carnitine [cytosol]. MAR08418, no gene assigned. Closed in the default model.
- CoA + linoleic-carnitine -> L-carnitine + linoleoyl-CoA in the mitochondria. MAR02745 (EC 2.3.1.7), encoded by CRAT or CPT2.

Genes: SLC25A20, CRAT, CPT2, CROT, SLC25A29, SLC22A9, SLC22A1, SLC22A4

Subsystem: Carnitine shuttle (mitochondrial)